Path2Models BMID000000140472: Xylene degradation
Organism: Staphylococcus aureus (strain USA300 / TCH1516)
2 reactions and 2 genes.
The model assigns no subsystems; reactions are grouped by the KEGG pathway of their KEGG reaction, so a group may be only a fragment of its pathway. Arrows are two-way because the pipeline did not curate directions.

1. acetaldehyde:NAD+ oxidoreductase (CoA-acetylating) (MNXR353_i), EC 1.2.1.10
   H(+) + NADH(2-) + acetyl-CoA(4-) <-> CoA + acetaldehyde + NAD(+)  (intracellular)
   Genes: USA300HOU_0162

2. 2-Hydroxy-5-methyl-cis,cis-muconate 2-Oxo-5-methyl-cis-muconate isomerase (MNXR30526_i), EC 5.3.2.-
   2-Hydroxy-5-methyl-cis,cis-muconate <-> 5-methyl-2-oxo-3-hexene-1,6-dioate  (intracellular)
   Genes: USA300HOU_1298

Genes: USA300HOU_0162, USA300HOU_1298